Amino acids and related molecules in an organism or community that the file does not name
Subsystem of NL_bin_23_pep (JianfengLiu1/Biohydrogen_GEMs_iMeta), a genome-scale metabolic model of an organism or community that the file does not name. It holds 6 reactions and 3 genes.
The model file names no subsystems; reactions are grouped by the subsystem or pathway that their identifiers have in BiGG, VMH, KEGG or MetaCyc, so a group may be only a fragment of its pathway.

reaction | equation | compartment | EC | gene rule | PMID
IG3PS_1: Imidazole glycerol 3 phosphate synthase | 5-[(5-phospho-1-deoxyribulos-1-ylamino)methylideneamino]-1-(5-phosphoribosyl)imidazole-4-carboxamide + L-Glutamine -> 5-Amino-1-(5-Phospho-D-ribosyl)imidazole-4-carboxamide + D-erythro-1-(Imidazol-4-yl)glycerol 3-phosphate + L-Glutamate + 2 H+ | cytosol | 2.4.2.-, 4.1.3.-, 4.3.2. | - | -
HSTPTr: Histidinol phosphate transaminase | L-Glutamate + 3-(Imidazol-4-yl)-2-oxopropyl phosphate <-> 2-Oxoglutarate + L-Histidinol phosphate | cytosol | 2.6.1.9 | NL_bin_23_GM001032 | -
ORNTAC_1: Ornithine transacetylase | N2-Acetyl-L-ornithine + L-Glutamate <-> N-Acetyl-L-glutamate + L Ornithine | cytosol | 2.3.1.35 | - | -
OCBT_1: Ornithine carbamoyltransferase | Carbamoyl phosphate + L Ornithine <-> L-Citrulline + H+ + Phosphate | cytosol | 2.1.3.3 | NL_bin_23_GM000580 | -
METSR_R1: L methionine R oxide reductase  trdrd | L methionine R oxide + Reduced thioredoxin -> H2O + L-Methionine + Oxidized thioredoxin | cytosol | - | NL_bin_23_GM001255 | -
METSR_R2: L methionine R oxide  H2O2 | Hydrogen peroxide + L-Methionine -> H2O + L methionine R oxide | cytosol | - | NL_bin_23_GM001255 | -